Nitrogen metabolism in Fusobacterium nucleatum
Subsystem of 851.301 (emmamglass/Bacterial_Pathogens_GENRE_Database), a genome-scale metabolic model of Fusobacterium nucleatum. It holds 6 reactions and 11 genes.
The model file names no subsystems; reactions are grouped by the subsystem or pathway that their identifiers have in BiGG, VMH, KEGG or MetaCyc, so a group may be only a fragment of its pathway.
Gene identifiers with a prefix, such as fhw:RN87_06115, appear to be sequence matches in KEGG and can belong to other species.

- Ethylnitronate + O2 + H+ + FMNH2 <-> Acetaldehyde + Nitrite + H2O + FMN in the cytosol. ethylnitronate:oxygen 2-oxidoreductase (nitrite-forming) (EC 1.13.12.16), encoded by fhw:RN87_06115 or amic:Ami3637_09295.
- 3 NADH + 4 H+ + Nitrite -> NH4OH + H2O + 3 NAD in the cytosol. ammonium-hydroxide:NADP+ oxidoreductase (EC 1.7.1.4), encoded by ddh:Desde_2608.
- N2 + 16 H2O + 16 ATP + 8 Reducedferredoxin <-> H2 + 16 ADP + 16 Phosphate + 2 NH3 + 6 H+ + 8 Oxidizedferredoxin in the cytosol. reduced ferredoxin:dinitrogen oxidoreductase (ATP-hydrolysing) (EC 1.18.6.1), encoded by taz:TREAZ_1479 or fnt:HMPREF0405_00340 or dwd:DSCW_30950.
- Carbamate + ATP <-> ADP + Carbamoylphosphate in the cytosol. ATP:carbamate phosphotransferase (EC 2.7.2.2), encoded by fhw:RN87_05155 or fpei:C4N17_05590.
- Hydroxylamine + NADH + 2 H+ -> H2O + NAD + NH3 in the cytosol. Hydroxylamine Reductase (Nadh) (EC 1.7.1.10, 1.7.99.1), encoded by fhw:RN87_06320 or cbac:JI75_07490.
- 2 NO + AH2 <-> Nitrous oxide + H2O + A in the cytosol. Nitrous-Oxide:Ferricytochrome-C Oxidoreductase (EC 1.7.2.5), encoded by dca:Desca_0902.

Genes: fhw:RN87_06115, amic:Ami3637_09295, taz:TREAZ_1479, fnt:HMPREF0405_00340, dwd:DSCW_30950, fhw:RN87_05155, fpei:C4N17_05590, ddh:Desde_2608, fhw:RN87_06320, cbac:JI75_07490, dca:Desca_0902